2420309.3 (emmamglass/Bacterial_Pathogens_GENRE_Database): genome-scale metabolic model of Streptococcus sp. FDAARGOS_521
File 2420309.3.sbml in the GitHub repository emmamglass/Bacterial_Pathogens_GENRE_Database.

The model has 1081 reactions, 1160 metabolites and 803 genes. Metabolites by compartment: cytosol 1117, extracellular 43.
The model file names no subsystems; reactions are grouped by the subsystem or pathway that their identifiers have in BiGG, VMH, KEGG or MetaCyc, so a group may be only a fragment of its pathway.

Subsystems (reactions, genes):
- Reactions with no subsystem: 138, 132
- Purine metabolism: 87, 98
- Pyrimidine metabolism: 71, 76
- Exchange and demand reactions: 45, 0
- Transport: 40, 0
- Fatty acid biosynthesis: 39, 19
- Glycolysis / Gluconeogenesis: 27, 39
- Metabolism of xenobiotics by cytochrome P450: 21, 7
- Aminoacyl-tRNA biosynthesis: 21, 33
- Cysteine and methionine metabolism: 19, 26
- Pentose phosphate pathway: 18, 29
- Starch and sucrose metabolism: 18, 22
- Porphyrin and chlorophyll metabolism: 18, 15
- Amino sugar and nucleotide sugar metabolism: 18, 21
- Glycine, serine and threonine metabolism: 17, 22
- Galactose metabolism: 17, 27
- Arginine and proline metabolism: 16, 24
- Fatty acid elongation: 16, 4
- Phenylalanine metabolism: 15, 16
- Nicotinate and nicotinamide metabolism: 15, 19
- Ubiquinone and other terpenoid-quinone biosynthesis: 15, 6
- Valine, leucine and isoleucine degradation: 15, 5
- Phenylalanine, tyrosine and tryptophan biosynthesis: 14, 18
- Folate biosynthesis: 14, 9
- Terpenoid backbone biosynthesis: 13, 11
- One carbon pool by folate: 13, 11
- Alanine, aspartate and glutamate metabolism: 13, 18
- Pentose and glucuronate interconversions: 12, 12
- Glycerophospholipid metabolism: 12, 8
- Fructose and mannose metabolism: 11, 19
- Peptidoglycan biosynthesis: 11, 22
- Pantothenate and CoA biosynthesis: 10, 8
- Riboflavin metabolism: 10, 18
- Drug metabolism - other enzymes: 10, 12
- Glycerolipid metabolism: 10, 15
- Pyruvate metabolism: 9, 16
- Methane metabolism: 8, 7
- Selenocompound metabolism: 8, 23
- Vitamin B6 metabolism: 8, 5
- Limonene and pinene degradation: 8, 4
- Thiamine metabolism: 8, 7
- Benzoate degradation: 7, 7
- Xylene degradation: 7, 4
- Lysine biosynthesis: 6, 10
- Fluorobenzoate degradation: 6, 1
- Streptomycin biosynthesis: 6, 8
- Butanoate metabolism: 6, 3
- Glyoxylate and dicarboxylate metabolism: 5, 12
- Aminobenzoate degradation: 5, 7
- Drug metabolism - cytochrome P450: 4, 5
- Fatty Acid Degradation: 4, 7
- Propanoate metabolism: 4, 7
- Valine, leucine and isoleucine biosynthesis: 4, 3
- Inositol phosphate metabolism: 4, 3
- Glutathione metabolism: 4, 4
- D-Alanine metabolism: 3, 5
- D-Glutamine and D-glutamate metabolism: 3, 4
- Carbon fixation in photosynthetic organisms: 3, 6
- Nitrogen metabolism: 3, 9
- Sphingolipid metabolism: 3, 3
- Nitrotoluene degradation: 3, 2
- Sulfur metabolism: 3, 4
- Synthesis and degradation of ketone bodies: 3, 1
- Naphthalene degradation: 2, 4
- Cyanoamino acid metabolism: 2, 1
- Phenylpropanoid biosynthesis: 2, 2
- Taurine and hypotaurine metabolism: 2, 3
- Carotenoid biosynthesis: 2, 1
- Biotin metabolism: 2, 2
- Styrene degradation: 2, 5
- Tryptophan metabolism: 2, 4
- Lipoic acid metabolism: 2, 3
- Biosynthesis of type II polyketide products: 2, 1
- Ascorbate and aldarate metabolism: 2, 9
- Penicillin and cephalosporin biosynthesis: 2, 3
- Histidine metabolism: 2, 3
- Lipopolysaccharide biosynthesis: 2, 2
- muropeptide degradation: 2, 0
- yersiniabactin biosynthesis: 2, 0
- peptidoglycan biosynthesis V (beta-lactam resistance): 2, 0
- Chloroalkane and chloroalkene degradation: 1, 4
- Tyrosine metabolism: 1, 4
- Retinol metabolism: 1, 4
- glycerol degradation V: 1, 5
- Biosynthesis of ansamycins: 1, 4
- superpathway of seleno-compound metabolism: 1, 1
- Caprolactam degradation: 1, 2
- Steroid hormone biosynthesis: 1, 1
- Glycosphingolipid biosynthesis - ganglio series: 1, 2
- Phosphonate and phosphinate metabolism: 1, 1
- base-degraded thiamine salvage: 1, 1
- Flavone and flavonol biosynthesis: 1, 1
- molybdenum cofactor biosynthesis: 1, 3
- pyruvate fermentation to acetate and lactate I: 1, 6
- Zeatin biosynthesis: 1, 1
- Citrate cycle (TCA cycle): 1, 2
- superpathway of (Kdo)2-lipid A biosynthesis: 1, 1
- Chlorocyclohexane and chlorobenzene degradation: 1, 2
- ribose phosphorylation: 1, 1
- superpathway of cytosolic glycolysis (plants), pyruvate dehydrogenase and TCA cycle: 1, 3
- Geraniol degradation: 1, 1
- Biosynthesis of unsaturated fatty acids: 1, 3
- N-Glycan biosynthesis: 1, 2
- Butirosin and neomycin biosynthesis: 1, 1
- Lysine degradation: 1, 1
- cyanate degradation: 1, 1
- beta-Alanine metabolism: 1, 1
- unsaturated, even numbered fatty acid beta-oxidation: 1, 1
- trehalose degradation I (low osmolarity): 1, 1
- enterobacterial common antigen biosynthesis: 1, 1
- 2,4-dinitrotoluene degradation: 1, 0
- superpathway of coenzyme A biosynthesis III (mammals): 1, 0
- lovastatin biosynthesis: 1, 0
- salicylate degradation III: 1, 0
- superpathway of histidine, purine, and pyrimidine biosynthesis: 1, 0
- L-proline biosynthesis II (from arginine): 1, 0
- poly(ribitol phosphate) wall teichoic acid biosynthesis I (B. subtilis): 1, 0
- oleate biosynthesis III (cyanobacteria): 1, 0
- archaetidylserine and archaetidylethanolamine biosynthesis: 1, 0
- 1,3-propanediol biosynthesis (engineered): 1, 0
- hydrogen production I: 1, 0
- nitrite-dependent anaerobic methane oxidation: 1, 0
- nitrogen fixation II (flavodoxin): 1, 0

Biomass reaction Biomass Reaction: 0.4 Protein biosynthesis + 0.15 RNA transcription + 0.05 DNA replication + 0.05 Lipid + 0.2 Cell Wall polymer + 0.2 Cofactor Pool + 20 H2O + 20 ATP => Biomass + 20 ADP + 20 Phosphate